One subsystem of EMBL GEMs Novosphingobium barchaimii NS277, a genome-scale metabolic model of Novosphingobium barchaimii NS277: 7 reactions and 8 genes.
The model file names no subsystems; reactions are grouped by the subsystem or pathway that their identifiers have in BiGG, VMH, KEGG or MetaCyc, so a group may be only a fragment of its pathway.

1. Isocitrate lyase, EC 4.1.3.1
   Isocitrate -> Glyoxylate + Succinate  (cytosol)
   Genes: WP_058735148.1

2. Malate synthase, EC 2.3.3.9
   Acetyl-CoA + Glyoxylate + H2O -> CoA + H+ + L-Malate  (cytosol)
   Genes: WP_058735354.1

3. Malic enzyme (NADP), EC 1.1.1.40
   L-Malate + NADP+ -> CO2 + NADPH + Pyruvate  (cytosol)
   Genes: WP_058737390.1

4. Inorganic diphosphatase, EC 3.6.1.1
   H2O + Diphosphate -> H+ + 2 Phosphate  (cytosol)
   Genes: WP_058737034.1 or WP_058737814.1 or WP_058737822.1

5. Inorganic triphosphatase, EC 3.6.1.25
   H2O + Inorganic triphosphate -> H+ + Phosphate + Diphosphate  (cytosol)
   Genes: WP_058737034.1 or WP_058737822.1

6. Phosphoenolpyruvate carboxylase, EC 4.1.1.31
   CO2 + H2O + Phosphoenolpyruvate -> H+ + Oxaloacetate + Phosphate  (cytosol)
   Genes: WP_058736905.1

7. Phosphoenolpyruvate carboxykinase, EC 4.1.1.49
   ATP + Oxaloacetate -> ADP + CO2 + Phosphoenolpyruvate  (cytosol)
   Genes: WP_058737528.1

Subsystem: Anaplerotic Reactions